D-galacturonate degradation III in an organism or community that the file does not name
Subsystem of metaCyc (sthiele/pyasp), a genome-scale metabolic model of an organism or community that the file does not name. It holds 3 reactions.
The model file names no subsystems; reactions are grouped by the subsystem or pathway that their identifiers have in BiGG, VMH, KEGG or MetaCyc, so a group may be only a fragment of its pathway.

reaction | equation | compartment | EC | gene rule | PMID
RXN-11380: L-galactonate dehydratase | L-galactonate: C6H11O7 <-> 2-keto-3-deoxy-L-galactonate: C6H9O6 + H2O: H2O | CCO-CYTOSOL | - | - | -
RXN-11381: 2-dehydro-3-deoxy-L-galactonate L-glyceraldehyde-lyase (pyruvate-forming) | 2-keto-3-deoxy-L-galactonate: C6H9O6 <-> L-glyceraldehyde: C3H6O3 + pyruvate: C3H3O3 | CCO-CYTOSOL | - | - | -
RXN-11382: alcohol dehydrogenase (L-glyceraldehyde to glycerol, NADP) | L-glyceraldehyde: C3H6O3 + NADPH: C21H26N7O17P3 + H+: H <-> glycerol: C3H8O3 + NADP+: C21H25N7O17P3 | CCO-CYTOSOL | - | - | -